N-Glycan biosynthesis in Candidatus Methanomethylophilus alvus Mx1201
Subsystem of Path2Models BMID000000142316, a genome-scale metabolic model of Candidatus Methanomethylophilus alvus Mx1201. It holds 1 reaction and 1 gene.
The model assigns no subsystems; reactions are grouped by the KEGG pathway of their KEGG reaction, so a group may be only a fragment of its pathway. Arrows are two-way because the pipeline did not curate directions.

reaction | equation | compartment | EC | gene rule | PMID
GDPmannose:dolichyl-phosphate O-beta-D-mannosyltransferase | H(+) + GDP-alpha-D-mannose + Dolichyl phosphate ⇌ Dolichyl phosphate D-mannose + GDP(2-) | intracellular | 2.4.1.83 | MMALV_RS00345 | -